One subsystem of MGYG000315127.gff (ParkinsonLab/ChickenGIT_modeling), a genome-scale metabolic model of an organism or community that the file does not name: 3 reactions and 1 gene.

1. UDPglucose 4-epimerase, EC 5.1.3.2
   UDP-glucose ⇌ UDP-galactose  (cytosol)
   Genes: MGYG000315127_9_42775_43755

2. UDP-N-acetyl-D-glucosamine 4-epimerase, EC 5.1.3.2
   UDP-N-acetylglucosamine ⇌ UDP-N-acetyl-D-galactosamine  (cytosol)
   Genes: MGYG000315127_9_42775_43755

3. dTDPglucose 4-epimerase, EC 5.1.3.2
   dTDPglucose ⇌ dTDP-galactose  (cytosol)
   Genes: MGYG000315127_9_42775_43755

Subsystem: mycolyl-arabinogalactan-peptidoglycan complex biosynthesis